Thiamine metabolism in Escherichia coli UMN026
Subsystem of AGORA2 Escherichia coli UMN026, a genome-scale metabolic model of Escherichia coli UMN026, version 2.01. It holds 14 reactions and 14 genes.

- 5-amino-1-(5-phospho-D-ribosyl)imidazole + H2O → 4-Amino-5-hydroxymethyl-2-methylpyrimidine + glycolaldehyde + 0.5 O2 + phosphate in the cytosol. 4-amino-5-hydroxymethyl-2-methylpyrimidine synthetase, encoded by ECUMN_4518.
- 4-Amino-5-hydroxymethyl-2-methylpyrimidine + ATP → 4-Amino-2-methyl-5-phosphomethylpyrimidine + ADP + H+ in the cytosol. hydroxymethylpyrimidine kinase (ATP) (EC 2.7.1.49), encoded by ECUMN_2435.
- 4-Amino-2-methyl-5-phosphomethylpyrimidine + ATP → 2-Methyl-4-amino-5-hydroxymethylpyrimidine diphosphate + ADP in the cytosol. phosphomethylpyrimidine kinase (EC 2.7.4.7), encoded by 585056.7.2616_18.peg.
- 2-Methyl-4-amino-5-hydroxymethylpyrimidine diphosphate + 4-Methyl-5-(2-phosphoethyl)-thiazole + H+ → Diphosphate + Thiamin monophosphate in the cytosol. thiamine-phosphate diphosphorylase (EC 2.5.1.3), encoded by ECUMN_4517.
- H2O + Thiamin monophosphate → phosphate + Thiamin in the cytosol. Thiamin Phosphatase (EC 3.1.3.1, 3.1.3.100, 3.1.3.2), no gene assigned.
- ATP + Thiamin → ADP + H+ + Thiamin monophosphate in the cytosol. thiamine kinase (EC 2.7.1.89), encoded by ECUMN_1284.
- ATP + Thiamin monophosphate → ADP + Thiamine diphosphate in the cytosol. thiamine-phosphate kinase (EC 2.7.4.16), encoded by ECUMN_0455.
- 2-Methyl-4-amino-5-hydroxymethylpyrimidine diphosphate + 4-Methyl-5-[2-(phosphonooxy)ethyl]-1,3-thiazole-2-carboxylate + 2 H+ ⇌ CO2 + Diphosphate + Thiamin monophosphate in the cytosol. Thiamine-phosphate diphosphorylase, encoded by 585056.7.4687_5.peg.
- 5-amino-1-(5-phospho-D-ribosyl)imidazole + H2O + NAD+ → 4-Amino-2-methyl-5-phosphomethylpyrimidine + 2 Formate + 3 H+ + NADH in the cytosol. 4-amino-2-methyl-5-phosphomethylpyrimidine synthetase, no gene assigned.
- 5-amino-1-(5-phospho-D-ribosyl)imidazole + S-Adenosyl-L-methionine → 4-Amino-2-methyl-5-phosphomethylpyrimidine + carbon monoxide + 5-Deoxyadenosine + Formate + 2 H+ + L-methionine in the cytosol. 4-amino-2-methyl-5-phosphomethylpyrimidine synthetase, encoded by 585056.7.4688_16.peg.
- 4-Methyl-5-(2-hydroxyethyl)-thiazole + ATP → 4-Methyl-5-(2-phosphoethyl)-thiazole + ADP + H+ in the cytosol. hydroxyethylthiazole kinase (EC 2.7.1.50), encoded by ECUMN_2436.
- Adenylyl-[ThiS protein] + S-sulfanylcysteine-[IscS protein] + NADPH ⇌ AMP + HS-[IscS protein] + NADP+ + Thiocarboxy-[ThiS protein] in the cytosol. tRNA uracil 4-sulfurtransferase, encoded by 585056.7.666_15.peg.
- 1-deoxy-D-xylulose 5-phosphate + Iminoglycine + Thiocarboxy-[ThiS protein] ⇌ 2-[(2R,5Z)-2-Carboxy-4-methylthiazol-5(2H)-ylidene]ethyl phosphate + 2 H2O + H+ + [ThiS protein] in the cytosol. Thiazole synthase, encoded by 585056.7.4684.peg.
- ATP + L-cysteine + 1-deoxy-D-xylulose 5-phosphate + L-tyrosine → 4-Hydroxy-benzyl alcohol + 4-Methyl-5-(2-phosphoethyl)-thiazole + L-alanine + AMP + CO2 + H2O + H+ + Diphosphate in the cytosol. thiazole phosphate synthesis, encoded by ECUMN_4516 and unknown genes and ECUMN_4514 and ECUMN_4515 and unknown gene.